BL7 (wtscott31/megasphaera-mjr8396c-gem): 4,5-dichlorocatechol degradation
Organism: an organism or community that the file does not name
3 reactions and 2 genes.

1. 3-oxoadipate:NAD+ oxidoreductase (rxn02141_c0), EC 1.3.1.32
   H+ + NADH + Maleylacetate → NAD + 3-Oxoadipate  (cytosol)
   Genes: APHX01000023_1_130 or APHX01000023_1_75

2. 3-oxoadipate:NADP+ oxidoreductase (rxn02142_c0), EC 1.3.1.32
   H+ + NADPH + Maleylacetate → NADP + 3-Oxoadipate  (cytosol)
   Genes: APHX01000023_1_130 or APHX01000023_1_75

3. maleylacetate reductase (rxn16086_c0), EC 1.3.1.32
   H+ + NADH + 5-Methylmaleylacetate → NAD + 2-Methyl-3-oxoadipate  (cytosol)
   Genes: APHX01000023_1_130 or APHX01000023_1_75